Transport in Streptococcus sp. HSISS1
Subsystem of 1316410.3 (emmamglass/PATHGENN), a genome-scale metabolic model of Streptococcus sp. HSISS1. It holds 35 reactions.
The model file names no subsystems; reactions are grouped by the subsystem or pathway that their identifiers have in BiGG, VMH, KEGG or MetaCyc, so a group may be only a fragment of its pathway.

1. L-arginine transport via diffusion (rxn10840_c)
   L-Arginine [extracellular] -> L-Arginine [cytosol]

2. Trans-Rxnavi-26433.Ce.Brachyexp.2-Deoxyribose_2-Deoxyribose (rxn29369_c)
   Thyminose [extracellular] -> Thyminose [cytosol]

3. Hypoxanthine transport via diffusion (extracellular to periplasm) (rxn08737_c)
   HYXN [extracellular] -> HYXN [cytosol]

4. cytosine transport via diffusion (extracellular to periplasm) (rxn08267_c)
   Cytosine [extracellular] -> Cytosine [cytosol]

5. L-leucine transport via diffusion (extracellular to periplasm) (rxn08786_c)
   L-Leucine [extracellular] -> L-Leucine [cytosol]

6. TRANS-RXN0-240.cp (rxn29122_c)
   BIOT [extracellular] -> BIOT [cytosol]

7. L-methionine transport via diffusion (extracellular to periplasm) (rxn08920_c)
   L-Methionine [extracellular] -> L-Methionine [cytosol]

8. tryptophan uptake (rxn05222_c)
   L-Tryptophan [extracellular] -> L-Tryptophan [cytosol]

9. chloride (Cl-1) transport via diffusion (extracellular to periplasm) (rxn08234_c)
   Cl- [extracellular] -> Cl- [cytosol]

10. Potassium uptake (rxn05206_c), EC 1.A.1.-.-
   K+ [extracellular] -> K+ [cytosol]

11. Nicotinamide Transport (rxn10867_c)
   Nicotinamide [extracellular] -> Nicotinamide [cytosol]

12. - (rxn32502_c)
   L-Glutamate [extracellular] + L-Proline [extracellular] -> L-Glutamate [cytosol] + L-Proline [cytosol]

13. Trans-Rxnbwi-115362.Ce.Maizeexp.Val_Val (rxn05245_c)
   L-Valine [extracellular] -> L-Valine [cytosol]

14. Riboflavin permease (rxn05224_c)
   Riboflavin [extracellular] -> Riboflavin [cytosol]

15. Pyridoxine active transporter (COG3601_c)
   H2O [cytosol] + ATP [cytosol] + Pyridoxol [extracellular] -> ADP [cytosol] + Phosphate [cytosol] + H+ [cytosol] + Pyridoxol [cytosol]

16. L-lysine transport via diffusion (extracellular to periplasm) (rxn08856_c)
   L-Lysine [extracellular] -> L-Lysine [cytosol]

17. cobalt (Co+2) transport via diffusion (extracellular to periplasm) (rxn08241_c)
   Co2+ [extracellular] -> Co2+ [cytosol]

18. Folate Transport (Plasma Membrane) (rxn29888_c)
   Folate [extracellular] -> Folate [cytosol]

19. L-cysteine transport via diffusion (extracellular to periplasm) (rxn08284_c)
   L-Cysteine [extracellular] -> L-Cysteine [cytosol]

20. phosphate transport via diffusion (extracellular to periplasm) (rxn09121_c)
   Phosphate [extracellular] -> Phosphate [cytosol]

21. magnesium transport in/out via permease (no H+) (rxn05616_c), EC 1.A.35.-.-
   Mg [extracellular] -> Mg [cytosol]

22. calcium (Ca+2) transport via diffusion (extracellular to periplasm) (rxn08186_c)
   Ca2+ [extracellular] -> Ca2+ [cytosol]

23. L-Isoleucine Transport In Via Sodium Symport (rxn05241_c)
   L-Isoleucine [extracellular] + Na+ [extracellular] -> L-Isoleucine [cytosol] + Na+ [cytosol]

24. manganese transport in via permease (no H+) (rxn08947_c)
   Mn2+ [extracellular] -> Mn2+ [cytosol]

25. L-isoleucine transport via diffusion (extracellular to periplasm) (rxn08747_c)
   L-Isoleucine [extracellular] -> L-Isoleucine [cytosol]

26. L-histidine transport via diffusion (extracellular to periplasm) (rxn08721_c)
   L-Histidine [extracellular] -> L-Histidine [cytosol]

27. L-tyrosine transport via diffusion (extracellular to periplasm) (rxn09339_c)
   L-Tyrosine [extracellular] -> L-Tyrosine [cytosol]

28. glucose transport via diffusion (extracellular to periplasm) (rxn08617_c)
   D-Glucose [extracellular] -> D-Glucose [cytosol]

29. Trans-Rxnbwi-115362.Ce.Maizeexp.Asn_Asn (rxn05220_c)
   L-Asparagine [extracellular] -> L-Asparagine [cytosol]

30. L-glutamine transport via diffusion (extracellular to periplasm) (rxn08625_c)
   L-Glutamine [extracellular] -> L-Glutamine [cytosol]

31. L-phenylalanine transport via diffusion (extracellular to periplasm) (rxn09118_c)
   L-Phenylalanine [extracellular] -> L-Phenylalanine [cytosol]

32. Trans-Rxnbwi-115362.Ce.Maizeexp.Gly_Gly (rxn05218_c)
   Glycine [extracellular] -> Glycine [cytosol]

33. Alanine-Sodium Symporter (rxn05215_c)
   L-Alanine [extracellular] + Na+ [extracellular] -> L-Alanine [cytosol] + Na+ [cytosol]

34. L-serine via sodium symport (periplasm) (rxn09247_c)
   L-Serine [extracellular] + Na+ [extracellular] -> L-Serine [cytosol] + Na+ [cytosol]

35. L-threonine transport via diffusion (extracellular to periplasm) (rxn09307_c)
   L-Threonine [extracellular] -> L-Threonine [cytosol]